Reactions with no subsystem in Listeria seeligeri serovar 1/2b (strain ATCC 35967 / DSM 20751 / CIP 100100 / SLCC 3954) (part 1 of 4)
Subsystem of Path2Models BMID000000141175, a genome-scale metabolic model of Listeria seeligeri serovar 1/2b (strain ATCC 35967 / DSM 20751 / CIP 100100 / SLCC 3954). It holds 567 reactions and 404 genes.

1. Cystathionine L-homocysteine-lyase (deaminating), EC 4.4.1.8
   H2O + cystathionine <-> homocysteine zwitterion + NH4(+) + pyruvate  (intracellular)
   Genes: metC [lse_1647] or LSE_RS11570 [lse_2276]

2. MNXR2930_i, EC 2.1.1.10
   H(+) + 2 L-methionine zwitterion <-> S-methyl-L-methionine zwitterion + homocysteine zwitterion  (intracellular)
   Genes: MetaCyc_GI10_1669_MONOMER

3. MNXR24226_i
   H(+) + NH4(+) <-> NH4(+)  (intracellular)

4. MNXR62931_i, EC 1.4.3.19
   H(+) + 2-iminoacetate + H2O <-> NH4(+) + glyoxylate  (intracellular)

5. MNXR37249_i, EC 3.5.4.8
   H2O + 4-aminoimidazole <-> 2 H(+) + NH4(+) + 4-imidazolone  (intracellular)

6. MNXR37275_i, EC 3.5.2.-
   H(+) + H2O + 4-imidazolone <-> N-formimidoylglycine zwitterion  (intracellular)

7. R07641, EC 6.3.4.16, 6.3.5.5
   2 H(+) + carbamoyl phosphate(2-) + 2 ADP + phosphate <-> NH4(+) + 2 ATP + bicarbonate  (intracellular)
   Genes: MetaCyc_GI10_1866_MONOMER or MetaCyc_GI10_1867_MONOMER

8. biotin-carboxyl-carrier-protein:carbon-dioxide ligase (ADP-forming), EC 6.3.4.14
   ATP + bicarbonate + Holo-[carboxylase] <-> Carboxybiotin-carboxyl-carrier protein + ADP + phosphate  (intracellular)
   Genes: accC [lse_1273] or accB [lse_1272] or LSE_RS07395 [lse_1487] or accD [lse_1488]

9. Acetyl-CoA:carbon-dioxide ligase (ADP-forming), EC 6.4.1.2
   acetyl-CoA(4-) + Carboxybiotin-carboxyl-carrier protein <-> malonyl-CoA(5-) + Holo-[carboxylase]  (intracellular)
   Genes: accB [lse_1272] or accC [lse_1273] or LSE_RS07395 [lse_1487] or accD [lse_1488]

10. MNXR6776_i, EC 4.1.1.31
   oxaloacetate + phosphate <-> bicarbonate + phosphoenolpyruvate  (intracellular)

11. MNXR20175_i, EC 6.3.4.14
   H(+) + a carboxylated-biotinylated [BCCP dimer] + ADP + phosphate <-> ATP + bicarbonate + a biotinylated [BCCP dimer]  (intracellular)
   Genes: MetaCyc_GI10_1296_MONOMER

12. MNXR61852_i, EC 6.4.1.2
   H(+) + ADP + phosphate + malonyl-CoA <-> acetyl-CoA(4-) + ATP + bicarbonate  (intracellular)
   Genes: MetaCyc_GI10_1296_MONOMER or MetaCyc_GI10_1295_MONOMER or MetaCyc_GI10_1510_MONOMER or MetaCyc_GI10_1511_MONOMER

13. MNXR61460_i, EC 1.2.1.27
   H(+) + NADH(2-) + bicarbonate + propanoyl-CoA <-> CoA + H2O + 2-methyl-3-oxopropanoate + NAD(+)  (intracellular)
   Genes: MetaCyc_GI10_345_MONOMER

14. pyruvate:NAD+ 2-oxidoreductase (CoA-acetylating), EC 1.2.1.-, 1.2.1.51, 1.2.4.1, 1.8.1.4, 2.3.1.12
   CoA + pyruvate + NAD(+) <-> NADH(2-) + CO(2) + acetyl-CoA(4-)  (intracellular)
   Genes: pdhA [lse_0946] or LSE_RS04760 [lse_0947] or LSE_RS04765 [lse_0948] or lpdA [lse_0949] or lpdA [lse_1287] or pflB [lse_1323] or pflB [lse_1903]

15. MNXR55828_i, EC 2.3.1.12
   (R)-dihydrolipoamide + acetyl-CoA(4-) <-> CoA + S-acetyldihydrolipoamide  (intracellular)
   Genes: MetaCyc_GI10_970_MONOMER

16. MNXR24111_i, EC 2.3.1.12
   CoA + a [pyruvate dehydrogenase E2 protein] N6-S-acetyldihydrolipoyl-L-lysine <-> a [pyruvate dehydrogenase E2 protein] N6-dihydrolipoyl-L-lysine + acetyl-CoA(4-)  (intracellular)
   Genes: MetaCyc_GI10_970_MONOMER

17. MNXR24110_i, EC 1.8.1.4
   H(+) + NADH(2-) + a [pyruvate dehydrogenase E2 protein] N6-lipoyl-L-lysine <-> a [pyruvate dehydrogenase E2 protein] N6-dihydrolipoyl-L-lysine + NAD(+)  (intracellular)
   Genes: MetaCyc_GI10_971_MONOMER or MetaCyc_GI10_1310_MONOMER

18. 2-Oxoglutarate dehydrogenase complex, EC 1.2.1.52, 1.2.4.2, 1.8.1.4, 2.3.1.61
   CoA + 2-oxoglutarate + NAD(+) <-> NADH(2-) + CO(2) + succinyl-CoA(5-)  (intracellular)
   Genes: lpdA [lse_0949] or lpdA [lse_1287]

19. 3-methyl-2-oxobutanoate:[dihydrolipoyllysine-residue (2-methylpropanoyl)transferase] lipoyllysine 2-oxidoreductase (decarboxylating, acceptor-2-methylpropanoylating), EC 1.2.4.4
   H(+) + 3-methyl-2-oxobutanoate + Enzyme N6-(lipoyl)lysine <-> CO(2) + [Dihydrolipoyllysine-residue (2-methylpropanoyl)transferase] S-(2-methylpropanoyl)dihydrolipoyllysine  (intracellular)
   Genes: LSE_RS06405 [lse_1288] or LSE_RS06410 [lse_1289]

20. (S)-3-Methyl-2-oxopentanoate:[dihydrolipoyllysine-residue (2-methylpropanoyl)transferase] lipoyllysine 2-oxidoreductase (decarboxylating, acceptor-2-methylpropanoylating), EC 1.2.4.4
   H(+) + (S)-3-methyl-2-oxovalerate + Enzyme N6-(lipoyl)lysine <-> CO(2) + [Dihydrolipoyllysine-residue (2-methylpropanoyl)transferase] S-(2-methylbutanoyl)dihydrolipoyllysine  (intracellular)
   Genes: LSE_RS06405 [lse_1288] or LSE_RS06410 [lse_1289]

21. 4-methyl-2-oxopentanoate:[dihydrolipoyllysine-residue (2-methylpropanoyl)transferase] lipoyllysine 2-oxidoreductase (decarboxylating, acceptor-2-methylpropanoylating), EC 1.2.4.4
   H(+) + 4-methyl-2-oxopentanoate + Enzyme N6-(lipoyl)lysine <-> CO(2) + [Dihydrolipoyllysine-residue (2-methylpropanoyl)transferase] S-(3-methylbutanoyl)dihydrolipoyllysine  (intracellular)
   Genes: LSE_RS06405 [lse_1288] or LSE_RS06410 [lse_1289]

22. 2-oxoglutarate:[dihydrolipoyllysine-residue succinyltransferase]-lipoyllysine 2-oxidoreductase (decarboxylating, acceptor-succinylating), EC 1.2.4.2
   2 H(+) + 2-oxoglutarate + Enzyme N6-(lipoyl)lysine <-> CO(2) + [Dihydrolipoyllysine-residue succinyltransferase] S-succinyldihydrolipoyllysine  (intracellular)
   Genes: lpdA [lse_0949] or lpdA [lse_1287]

23. R09094
   H(+) + formate <-> CO(2) + H2  (intracellular)
   Genes: fdhF [lse_2488] or MetaCyc_GI10_2565_MONOMER

24. RXN-13158.c, EC 1.1.1.85
   NAD(+) + (2R,3S)-3-isopropylmalate(2-) <-> NADH(2-) + CO(2) + 4-methyl-2-oxopentanoate  (intracellular)
   Genes: leuB [lse_1970] or MetaCyc_GI10_2021_MONOMER

25. MNXR61998_i, EC 1.2.4.4
   H(+) + 4-methyl-2-oxopentanoate + an [apo BCAA dehydrogenase E2 protein] N6-lipoyl-L-lysine <-> a [apo BCAA dehydrogenase E2 protein] N6-S-[3-methylbutanoyl]dihydrolipoyl-L-lysine + CO(2)  (intracellular)
   Genes: MetaCyc_GI10_1311_MONOMER or MetaCyc_GI10_1312_MONOMER

26. MNXR9219_i, EC 2.1.1.196
   2 H(+) + S-adenosyl-L-methionine + cobalt-precorrin-7 <-> CO(2) + S-adenosyl-L-homocysteine + cobalt-precorrin-8x  (intracellular)
   Genes: MetaCyc_GI10_1096_MONOMER

27. MNXR37818_i
   cobalt-precorrin-8x <-> cobyrinate  (intracellular)
   Genes: MetaCyc_GI10_1094_MONOMER

28. MNXR63614_i, EC 6.3.5.11
   2 H2O + 2 ATP + 2 L-glutamine zwitterion + cobyrinate <-> 3 H(+) + 2 ADP + 2 L-glutamate + 2 phosphate + cob(II)yrinic acid a,c diamide(4-)  (intracellular)
   Genes: MetaCyc_GI10_1092_MONOMER

29. MNXR62101_i, EC 1.16.8.1
   3 H(+) + flavin mononucleotide + 2 cob(I)yrinate a,c-diamide <-> FMNH2 + 2 cob(II)yrinic acid a,c diamide(4-)  (intracellular)

30. MNXR23444_i, EC 1.14.99.40
   H(+) + NADH(2-) + FMNH2 + dioxygen <-> 5,6-dimethylbenzimidazole + D-erythrose 4-phosphate(2-) + unknown + NAD(+)  (intracellular)

31. RXN-13872
   NAD(+) <-> cyclic ADP-ribose: C15H20N5O13P2 + nicotinamide  (intracellular)

32. RXN-13873
   cyclic ADP-ribose: C15H20N5O13P2 + H2O <-> ADP-D-ribose + H(+)  (intracellular)

33. MNXR63156_i, EC 1.2.1.10
   H(+) + NADH(2-) + isobutyryl-CoA <-> CoA + isobutyraldehyde + NAD(+)  (intracellular)
   Genes: MetaCyc_GI10_1080_MONOMER

34. MNXR22886_i, EC 4.1.1.72
   H(+) + 3-methyl-2-oxobutanoate <-> CO(2) + isobutyraldehyde  (intracellular)

35. MNXR22890_i, EC 1.1.1.1
   H(+) + NADH(2-) + isobutyraldehyde <-> isobutanol + NAD(+)  (intracellular)
   Genes: MetaCyc_GI10_473_MONOMER or MetaCyc_GI10_539_MONOMER or MetaCyc_GI10_1578_MONOMER or MetaCyc_GI10_2557_MONOMER or MetaCyc_GI10_688_MONOMER

36. 3-methyl-2-oxobutanoate:NAD+ oxidoreductase (CoA-mehtylpropanoylating), EC 1.2.1.25
   CoA + 3-methyl-2-oxobutanoate + NAD(+) <-> NADH(2-) + CO(2) + isobutyryl-CoA  (intracellular)
   Genes: MetaCyc_GI10_1312_MONOMER

37. MNXR63289_i
   H(+) + 2-acetyllactate + an oxidized electron acceptor <-> CO(2) + butane-2,3-dione + AH2  (intracellular)

38. succinate:acceptor oxidoreductase, EC 1.3.99.1
   AH2 + fumarate(2-) <-> succinate(2-) + an oxidized electron acceptor  (intracellular)
   Genes: LSE_RS01615 [lse_0311] or MetaCyc_GI10_327_MONOMER

39. MNXR62055_i, EC 1.14.-.-
   H2O + 3-demethylubiquinol-8 + an oxidized electron acceptor <-> 5-methoxy-2-methyl-3-octaprenylhydroquinone + AH2 + dioxygen  (intracellular)

40. MNXR36762_i, EC 2.1.1.201
   H(+) + 5-methoxy-2-methyl-3-octaprenylhydroquinone + S-adenosyl-L-homocysteine <-> S-adenosyl-L-methionine + 6-methoxy-2-octaprenylhydroquinone  (intracellular)
   Genes: MetaCyc_GI10_565_MONOMER

41. MNXR36761_i, EC 1.14.13.-
   H2O + NADP(+) + 6-methoxy-2-octaprenylhydroquinone <-> H(+) + 2-methoxy-6-(all-trans-octaprenyl)phenol + dioxygen + NADPH  (intracellular)

42. MNXR22215_i
   2 Fe(2+) + 2 dioxygen <-> 2 Fe(3+) + 2 superoxide  (intracellular)

43. MNXR62621_i
   H(+) + Fe(2+) + hydrogen peroxide <-> Fe(3+) + H2O + hydroxyl  (intracellular)

44. MNXR62372_i
   H(+) + 8-oxo-dGTP <-> dGTP(3-) + hydroxyl  (intracellular)

45. MNXR62371_i
   H(+) + 8-oxo-GTP <-> GTP + hydroxyl  (intracellular)

46. MNXR24366_i
   H2O + dGTP(3-) + an oxidized flavodoxin <-> a reduced flavodoxin + GTP  (intracellular)

47. MNXR49917_i, EC 1.97.1.4
   S-adenosyl-L-methionine + a reduced flavodoxin + a [formate C acetyltransferase]-glycine <-> a [formate C acetyltransferase]-glycin -2-yl radical + a flavodoxin semiquinone + 5'-deoxyadenosine + L-methionine zwitterion  (intracellular)
   Genes: MetaCyc_GI10_279_MONOMER or MetaCyc_GI10_1347_MONOMER

48. MNXR57577_i, EC 4.1.99.17
   3 H(+) + 5'-deoxyadenosine + formate + L-methionine zwitterion + 4-amino-2-methyl-5-phosphonatomethylpyrimidine(2-) + carbon monoxide <-> S-adenosyl-L-methionine + 5-amino-1-(5-phosphonato-D-ribosyl)imidazol-3-ium  (intracellular)

49. MNXR4115_i, EC 2.1.1.130
   H(+) + precorrin-3A(7-) + S-adenosyl-L-homocysteine <-> S-adenosyl-L-methionine + precorrin-2(7-)  (intracellular)
   Genes: MetaCyc_GI10_1104_MONOMER

50. MNXR63613_i, EC 4.99.1.3
   4 H(+) + cobalt-precorrin-2 <-> precorrin-2(7-) + Co(2+)  (intracellular)
   Genes: MetaCyc_GI10_1103_MONOMER

51. MNXR6043_i, EC 2.1.1.107
   S-adenosyl-L-homocysteine + precorrin-2(7-) <-> S-adenosyl-L-methionine + precorrin-1(8-)  (intracellular)
   Genes: MetaCyc_GI10_151_MONOMER or MetaCyc_GI10_1102_MONOMER

52. S-adenosyl-L-methionine:uroporphyrinogen-III C-methyltransferase, EC 2.1.1.107
   H(+) + S-adenosyl-L-homocysteine + precorrin-1(8-) <-> S-adenosyl-L-methionine + uroporphyrinogen III(8-)  (intracellular)
   Genes: MetaCyc_GI10_151_MONOMER or MetaCyc_GI10_1102_MONOMER

53. MNXR17541_i, EC 2.1.1.-
   H(+) + S-adenosyl-L-homocysteine + cobalt-precorrin-7 <-> S-adenosyl-L-methionine + cobalt-precorrin-6B  (intracellular)
   Genes: MetaCyc_GI10_1096_MONOMER

54. MNXR1262_i
   H(+) + cobalt-precorrin-6A + NADPH <-> cobalt-precorrin-6B + NADP(+)  (intracellular)
   Genes: MetaCyc_GI10_1101_MONOMER

55. MNXR24381_i, EC 1.3.1.-
   a (1'-hydroxy-3',5'-dioxo-2'-(3''-oxobutanoyl)cyclohexyl)-3,5-dioxohexanethioate-[PKS-acp] + NADPH <-> a (1',5'-dihydroxy-3'-oxo-2'-(3''-oxobutanoyl)cyclohexyl)-3,5-dioxohexanethioate-[PKS-acp] + NADP(+)  (intracellular)
   Genes: MetaCyc_GI10_573_MONOMER or MetaCyc_GI10_738_MONOMER or MetaCyc_GI10_796_MONOMER or MetaCyc_GI10_2038_MONOMER or MetaCyc_GI10_2284_MONOMER or MetaCyc_GI10_2368_MONOMER or MetaCyc_GI10_2691_MONOMER

56. primary_alcohol:NADP+ oxidoreductase, EC 1.1.1.2, 1.1.1.71
   H(+) + aldehyde + NADPH <-> NADP(+) + a primary alcohol  (intracellular)
   Genes: MetaCyc_GI10_473_MONOMER or MetaCyc_GI10_539_MONOMER or MetaCyc_GI10_1578_MONOMER or MetaCyc_GI10_2557_MONOMER

57. phosphate-monoester phosphohydrolase, EC 3.1.3.1, 3.1.3.2
   a primary alcohol + phosphate <-> phosphate monoester (0) + H2O  (intracellular)
   Genes: MetaCyc_GI10_1567_MONOMER or MetaCyc_GI10_1166_MONOMER or MetaCyc_GI10_1904_MONOMER

58. MNXR37387_i, EC 1.1.2.8
   a primary alcohol + 2 an oxidized cytochrome c550 <-> aldehyde + 2 a reduced cytochrome c550  (intracellular)
   Genes: MetaCyc_GI10_473_MONOMER or MetaCyc_GI10_539_MONOMER or MetaCyc_GI10_1578_MONOMER or MetaCyc_GI10_2557_MONOMER

59. alcohol:azurin oxidoreductase, EC 1.1.9.1
   a primary alcohol + an oxidized azurin <-> aldehyde + a reduced azurin  (intracellular)
   Genes: MetaCyc_GI10_473_MONOMER or MetaCyc_GI10_539_MONOMER or MetaCyc_GI10_1578_MONOMER or MetaCyc_GI10_2557_MONOMER

60. MNXR37386_i, EC 1.1.2.7
   2 an oxidized cytochrome cL + a primary alcohol <-> 2 a reduced cytochrome cL + aldehyde  (intracellular)
   Genes: MetaCyc_GI10_473_MONOMER or MetaCyc_GI10_539_MONOMER or MetaCyc_GI10_1578_MONOMER or MetaCyc_GI10_2557_MONOMER

61. Alkanal,reduced-FMN:oxygen oxidoreductase (1-hydroxylating, luminescing), EC 1.14.14.3
   2 H(+) + H2O + hnu + flavin mononucleotide + fatty acid anion <-> FMNH2 + aldehyde + dioxygen  (intracellular)
   Genes: MetaCyc_GI10_876_MONOMER

62. MNXR63906_i, EC 1.10.3.-
   4 H(+) + 2 H2O + 2 L-glutamine residue <-> 4 H(+) + 2 an ubiquinol + dioxygen  (intracellular)
   Genes: MetaCyc_GI10_2714_MONOMER or MetaCyc_GI10_2715_MONOMER

63. MNXR62587_i, EC 1.10.3.10, 1.10.3.11
   5 H(+) + 2 H2O + 2 L-glutamine residue <-> 5 H(+) + 2 an ubiquinol + dioxygen  (intracellular)
   Genes: MetaCyc_GI10_2714_MONOMER or MetaCyc_GI10_2715_MONOMER

64. MNXR63948_i, EC 1.3.5.2, 1.3.99.11
   (S)-dihydroorotate + L-glutamine residue <-> an ubiquinol + orotate  (intracellular)
   Genes: MetaCyc_GI10_1864_MONOMER

65. MNXR62271_i, EC 1.1.5.5
   ethanol + L-glutamine residue <-> an ubiquinol + acetaldehyde  (intracellular)
   Genes: MetaCyc_GI10_473_MONOMER or MetaCyc_GI10_539_MONOMER or MetaCyc_GI10_1578_MONOMER or MetaCyc_GI10_2557_MONOMER

66. MNXR63900_i, EC 1.1.5.3
   L-glutamine residue + sn-glycerol 3-phosphate(2-) <-> an ubiquinol + glycerone phosphate  (intracellular)
   Genes: MetaCyc_GI10_1233_MONOMER

67. MNXR64189_i, EC 1.3.5.1
   succinate(2-) + L-glutamine residue <-> an ubiquinol + fumarate(2-)  (intracellular)
   Genes: MetaCyc_GI10_2056_MONOMER

68. MNXR61961_i, EC 1.1.5.2
   beta-D-glucose + L-glutamine residue <-> an ubiquinol + D-glucono-1,5-lactone  (intracellular)
   Genes: MetaCyc_GI10_1041_MONOMER

69. MNXR52112_i, EC 1.3.5.4
   succinate(2-) + a menaquinone <-> a menaquinol + fumarate(2-)  (intracellular)
   Genes: MetaCyc_GI10_2056_MONOMER

70. MNXR63934_i, EC 1.3.5.3
   protoporphyrinogen(2-) + 3 a menaquinone <-> 3 a menaquinol + Protoporphyrin  (intracellular)

71. MNXR52452_i, EC 1.1.5.4
   a menaquinol + oxaloacetate <-> a menaquinone + (S)-malate  (intracellular)

72. MNXR52141_i, EC 2.1.1.-, 2.1.1.163
   S-adenosyl-L-homocysteine + a menaquinone <-> a demethylmenaquinone + S-adenosyl-L-methionine  (intracellular)
   Genes: MetaCyc_GI10_1968_MONOMER

73. MNXR9218_i, EC 2.1.1.195
   2 H(+) + S-adenosyl-L-homocysteine + cobalt-precorrin-6A <-> S-adenosyl-L-methionine + cobalt-precorrin-5B  (intracellular)
   Genes: MetaCyc_GI10_1095_MONOMER

74. MNXR9226_i, EC 3.7.1.12
   H2O + cobalt-precorrin-5A <-> H(+) + cobalt-precorrin-5B + acetaldehyde  (intracellular)
   Genes: MetaCyc_GI10_1099_MONOMER

75. MNXR63891_i, EC 4.1.2.5
   2-amino-3-hydroxybutanoic acid <-> glycine + acetaldehyde  (intracellular)
   Genes: MetaCyc_GI10_305_MONOMER

76. fluoroacetaldehyde:L-threonine aldehydetransferase, EC 2.2.1.8
   4-fluoro-L-threonine zwitterion + acetaldehyde <-> L-threonine zwitterion + fluoroacetaldehyde  (intracellular)

77. fluoroacetaldehyde:NAD+ oxidoreductase, EC 1.2.1.69
   H2O + fluoroacetaldehyde + NAD(+) <-> 2 H(+) + NADH(2-) + fluoroacetate  (intracellular)

78. MNXR22348_i
   NADH(2-) + H2O <-> (6S)-6beta-hydroxy-1,4,5,6-tetrahydronicotinamide adenine dinucleotide  (intracellular)

79. MNXR22349_i
   NADH(2-) + H2O <-> (6R)-6beta-hydroxy-1,4,5,6-tetrahydronicotinamide adenine dinucleotide  (intracellular)

80. MNXR26379_i, EC 1.17.1.4
   2 H(+) + NADH(2-) + urate <-> 9H-xanthine + H2O + NAD(+)  (intracellular)

81. MNXR21907_i, EC 1.1.1.14
   H(+) + NADH(2-) + keto-D-fructose <-> D-glucitol + NAD(+)  (intracellular)
   Genes: MetaCyc_GI10_2651_MONOMER or MetaCyc_GI10_2652_MONOMER

82. L-iditol:NAD+ 2-oxidoreductase, EC 1.1.1.14
   H(+) + NADH(2-) + L-sorbopyranose <-> L-iditol + NAD(+)  (intracellular)
   Genes: MetaCyc_GI10_2651_MONOMER or MetaCyc_GI10_2652_MONOMER

83. NADH:acceptor oxidoreductase, EC 1.6.99.3, 1.6.99.5
   H(+) + NADH(2-) + an oxidized electron acceptor <-> AH2 + NAD(+)  (intracellular)
   Genes: MetaCyc_GI10_2372_MONOMER or MetaCyc_GI10_2627_MONOMER or MetaCyc_GI10_2362_MONOMER

84. MNXR57578_i, EC 4.1.99.19
   2 H(+) + 2-iminoacetate + 5'-deoxyadenosine + L-methionine zwitterion + 4-methylphenol + an oxidized electron acceptor <-> S-adenosyl-L-methionine + AH2 + L-tyrosine zwitterion  (intracellular)

85. MNXR37815_i, EC 2.1.1.151
   H(+) + S-adenosyl-L-homocysteine + cobalt-precorrin-3 <-> S-adenosyl-L-methionine + cobalt-precorrin-2  (intracellular)
   Genes: MetaCyc_GI10_1104_MONOMER

86. MNXR5286_i, EC 2.1.1.107
   H(+) + 2 S-adenosyl-L-homocysteine + precorrin-2(7-) <-> 2 S-adenosyl-L-methionine + uroporphyrinogen III(8-)  (intracellular)
   Genes: MetaCyc_GI10_151_MONOMER or MetaCyc_GI10_1102_MONOMER

87. MNXR37816_i, EC 2.1.1.131
   H(+) + S-adenosyl-L-methionine + cobalt-precorrin-3 <-> S-adenosyl-L-homocysteine + cobalt-precorrin-4  (intracellular)
   Genes: MetaCyc_GI10_1100_MONOMER

88. MNXR37817_i, EC 2.1.1.133
   S-adenosyl-L-homocysteine + cobalt-precorrin-5A <-> S-adenosyl-L-methionine + cobalt-precorrin-4  (intracellular)
   Genes: MetaCyc_GI10_1098_MONOMER

89. MNXR36765_i, EC 2.1.1.131
   2 H(+) + precorrin-4(8-) + S-adenosyl-L-homocysteine <-> S-adenosyl-L-methionine + precorrin-3B  (intracellular)
   Genes: MetaCyc_GI10_1100_MONOMER

90. MNXR37261_i, EC 1.14.13.83
   H2O + NAD(+) + precorrin-3B <-> H(+) + NADH(2-) + precorrin-3A(7-) + dioxygen  (intracellular)

91. MNXR23948_i, EC 1.3.1.9
   H(+) + NADH(2-) + a crotonyl-[acp] <-> a butyryl-[acp] + NAD(+)  (intracellular)
   Genes: MetaCyc_GI10_894_MONOMER

92. MNXR63792_i, EC 2.3.1.41
   H(+) + a butyryl-[acp] + malonyl-CoA <-> CoA + CO(2) + a 3-oxo-hexanoyl-[acp]  (intracellular)
   Genes: MetaCyc_GI10_2238_MONOMER or MetaCyc_GI10_2239_MONOMER

93. MNXR37880_i, EC 2.3.1.41
   CO(2) + a 3-oxo-hexanoyl-[acp] + holo-[acyl-carrier protein] <-> a butyryl-[acp] + a malonyl-[acp]  (intracellular)
   Genes: MetaCyc_GI10_2238_MONOMER or MetaCyc_GI10_2239_MONOMER

94. MNXR37884_i, EC 2.3.1.41
   CO(2) + a 3-oxo-myristoyl-[acp] + holo-[acyl-carrier protein] <-> a dodecanoyl-[acp] + a malonyl-[acp]  (intracellular)
   Genes: MetaCyc_GI10_2238_MONOMER or MetaCyc_GI10_2239_MONOMER

95. MNXR37881_i, EC 2.3.1.41
   CO(2) + a 3-oxo-octanoyl-[acp] + holo-[acyl-carrier protein] <-> a malonyl-[acp] + a hexanoyl-[acp]  (intracellular)
   Genes: MetaCyc_GI10_2238_MONOMER or MetaCyc_GI10_2239_MONOMER

96. MNXR24531_i, EC 2.3.1.41
   CoA + CO(2) + a 3-oxo-behenoyl-[acp] <-> icosanoyl-CoA(4-) + a malonyl-[acp]  (intracellular)
   Genes: MetaCyc_GI10_2238_MONOMER or MetaCyc_GI10_2239_MONOMER

97. MNXR37882_i, EC 2.3.1.41
   CO(2) + a 3-oxo-decanoyl-[acp] + holo-[acyl-carrier protein] <-> an octanoyl-[acp] + a malonyl-[acp]  (intracellular)
   Genes: MetaCyc_GI10_2238_MONOMER or MetaCyc_GI10_2239_MONOMER

98. MNXR63794_i, EC 2.3.1.41
   H(+) + an octanoyl-[acp] + malonyl-CoA <-> CoA + CO(2) + a 3-oxo-decanoyl-[acp]  (intracellular)
   Genes: MetaCyc_GI10_2238_MONOMER or MetaCyc_GI10_2239_MONOMER

99. MNXR23871_i, EC 1.1.1.100
   H(+) + NADPH + a 3-oxo-decanoyl-[acp] <-> NADP(+) + an (R)-3-hydroxydecanoyl-[acp]  (intracellular)

100. MNXR20342_i, EC 4.2.1.59
   H2O + a trans-Δ2-decenoyl-[acp] <-> an (R)-3-hydroxydecanoyl-[acp]  (intracellular)

101. MNXR62989_i, EC 1.1.1.100
   H(+) + NADPH + 3-oxo-docosapentaenoyl-CoA <-> NADP(+) + 3-hydroxy-docosapentaenoyl-CoA  (intracellular)
   Genes: MetaCyc_GI10_1838_MONOMER or MetaCyc_GI10_2213_MONOMER

102. MNXR23861_i, EC 1.1.1.100
   H(+) + NADPH + an acetoacetyl-[acp] <-> NADP(+) + a (R)-3-hydroxybutanoyl-[acp]  (intracellular)
   Genes: MetaCyc_GI10_1838_MONOMER or MetaCyc_GI10_2213_MONOMER

103. MNXR20006_i, EC 4.2.1.59
   H2O + a crotonyl-[acp] <-> a (R)-3-hydroxybutanoyl-[acp]  (intracellular)

104. MNXR62733_i, EC 1.1.1.100
   H(+) + NADPH + 3-oxo-eicosatrienoyl-CoA <-> NADP(+) + 3-hydroxy-eicosatrienoyl-CoA  (intracellular)
   Genes: MetaCyc_GI10_1838_MONOMER or MetaCyc_GI10_2213_MONOMER

105. MNXR64086_i, EC 1.1.1.100
   H(+) + a cis-delta17-3-oxo-C36:1-[acp] + NADPH <-> a cis-delta17-3-hydroxyC36:1-[acp] + NADP(+)  (intracellular)
   Genes: MetaCyc_GI10_1838_MONOMER or MetaCyc_GI10_2213_MONOMER

106. MNXR23864_i, EC 1.1.1.100
   H(+) + NADPH + a 3-oxo-hexanoyl-[acp] <-> an (R)-3-hydroxyhexanoyl-[acp] + NADP(+)  (intracellular)
   Genes: MetaCyc_GI10_1838_MONOMER or MetaCyc_GI10_2213_MONOMER

107. MNXR23865_i, EC 4.2.1.59
   H2O + a trans hex-2-enoyl-[acp] <-> an (R)-3-hydroxyhexanoyl-[acp]  (intracellular)

108. MNXR20969_i, EC 1.1.1.100
   H(+) + a 3-oxo-cis-Δ9-hexadecenoyl-[acp] + NADPH <-> a 3R-hydroxy cis Δ9-hexadecenoyl-[acp] + NADP(+)  (intracellular)
   Genes: MetaCyc_GI10_1838_MONOMER or MetaCyc_GI10_2213_MONOMER

109. MNXR20970_i, EC 4.2.1.59
   a 3R-hydroxy cis Δ9-hexadecenoyl-[acp] <-> a trans-Δ3-cis-Δ9-hexadecenoyl-[acp] + H2O  (intracellular)

110. MNXR20971_i, EC 1.3.1.10
   H(+) + a trans-Δ3-cis-Δ9-hexadecenoyl-[acp] + NADPH <-> NADP(+) + a palmitoleoyl-[acp]  (intracellular)

111. MNXR36778_i, EC 2.3.1.179
   a 3-oxo-cis-vaccenoyl-[acp] + CO(2) + holo-[acyl-carrier protein] <-> a palmitoleoyl-[acp] + a malonyl-[acp]  (intracellular)

112. MNXR37888_i, EC 3.1.2.14
   H2O + a palmitoleoyl-[acp] <-> H(+) + holo-[acyl-carrier protein] + palmitoleate  (intracellular)

113. MNXR37883_i, EC 2.3.1.41
   CO(2) + a 3-oxo-dodecanoyl-[acp] + holo-[acyl-carrier protein] <-> a decanoyl-[acp] + a malonyl-[acp]  (intracellular)
   Genes: MetaCyc_GI10_2238_MONOMER or MetaCyc_GI10_2239_MONOMER

114. MNXR63795_i, EC 2.3.1.41
   H(+) + a decanoyl-[acp] + malonyl-CoA <-> CoA + CO(2) + a 3-oxo-dodecanoyl-[acp]  (intracellular)
   Genes: MetaCyc_GI10_2238_MONOMER or MetaCyc_GI10_2239_MONOMER

115. MNXR23874_i, EC 1.1.1.100
   H(+) + NADPH + a 3-oxo-dodecanoyl-[acp] <-> a (R)-3-hydroxydodecanoyl-[acp] + NADP(+)  (intracellular)

116. MNXR23875_i, EC 4.2.1.59
   H2O + a trans dodec-2-enoyl-[acp] <-> a (R)-3-hydroxydodecanoyl-[acp]  (intracellular)

117. MNXR62742_i, EC 1.1.1.100
   H(+) + NADPH + a 3-oxo-docosapentaenoyl [acp] <-> NADP(+) + 3R-hydroxy-docosapentaenoyl [acp]  (intracellular)
   Genes: MetaCyc_GI10_1838_MONOMER or MetaCyc_GI10_2213_MONOMER

118. MNXR64056_i, EC 1.1.1.100
   H(+) + a cis,cis-delta7,25-3-oxo-C44:2-[acp] + NADPH <-> a cis,cis-delta7,25-3-hydroxyC44:2-[acp] + NADP(+)  (intracellular)
   Genes: MetaCyc_GI10_1838_MONOMER or MetaCyc_GI10_2213_MONOMER

119. MNXR64080_i, EC 1.1.1.100
   H(+) + a cis-delta5-3-oxo-C24:1-[acp] + NADPH <-> a cis-delta5-3-hydroxyC24:1-[acp] + NADP(+)  (intracellular)
   Genes: MetaCyc_GI10_1838_MONOMER or MetaCyc_GI10_2213_MONOMER

120. MNXR23932_i, EC 1.1.1.100
   H(+) + a 3-oxo-stearoyl-[acp] + NADPH <-> a (R)-3-hydroxystearoyl-[acp] + NADP(+)  (intracellular)
   Genes: MetaCyc_GI10_1838_MONOMER or MetaCyc_GI10_2213_MONOMER

121. MNXR23933_i, EC 4.2.1.59
   a trans-octadec-2-enoyl-[acp] + H2O <-> a (R)-3-hydroxystearoyl-[acp]  (intracellular)

122. MNXR64017_i, EC 1.1.1.100
   H(+) + a cis,cis-delta15,33-3-oxo-C52:2-[acp] + NADPH <-> a cis,cis-delta15,33-3-hydroxy C52:2-[acp] + NADP(+)  (intracellular)
   Genes: MetaCyc_GI10_1838_MONOMER or MetaCyc_GI10_2213_MONOMER

123. MNXR64024_i, EC 1.1.1.100
   H(+) + a cis,cis-delta5,23-3-oxo-C42:2-[acp] + NADPH <-> a cis,cis-delta5,23-3-hydroxyC42:2-[acp] + NADP(+)  (intracellular)
   Genes: MetaCyc_GI10_1838_MONOMER or MetaCyc_GI10_2213_MONOMER

124. MNXR24442_i, EC 1.1.1.100
   NADPH + a 3-oxo-behenoyl-[acp] <-> NADP(+) + a (R)-3-hydroxybehenoyl-[acp]  (intracellular)
   Genes: MetaCyc_GI10_1838_MONOMER or MetaCyc_GI10_2213_MONOMER

125. MNXR19616_i, EC 1.1.1.100
   H(+) + NADPH + a 3-oxoacyl-[acp] <-> NADP(+) + a (3R)-3-hydroxyacyl-[acyl-carrier protein]  (intracellular)
   Genes: MetaCyc_GI10_1838_MONOMER or MetaCyc_GI10_2213_MONOMER

126. MNXR19611_i, EC 4.2.1.59
   H2O + a trans-2-enoyl-[acyl-carrier protein] <-> a (3R)-3-hydroxyacyl-[acyl-carrier protein]  (intracellular)

127. RXN-14014
   (4S)-4-hydroxy-2,3,4,5-tetrahydro-(2S)-dipicolinate + NADPH + H(+) <-> (S)-2,3,4,5-tetrahydrodipicolinate(2-) + NADP(+) + H2O  (intracellular)
   Genes: MetaCyc_GI10_1944_MONOMER

128. MNXR21510_i, EC 1.1.1.100
   H(+) + a 3-oxo-pimelyl-[acp] methyl ester + NADPH <-> a 3R-hydroxypimelyl-[acp] methyl ester + NADP(+)  (intracellular)

129. MNXR64040_i, EC 1.1.1.100
   H(+) + a cis,cis-delta7,19-3-oxo-C38:2-[acp] + NADPH <-> a cis,cis-delta7,19-3-hydroxyC38:2-[acp] + NADP(+)  (intracellular)
   Genes: MetaCyc_GI10_1838_MONOMER or MetaCyc_GI10_2213_MONOMER

130. MNXR64074_i, EC 1.1.1.100
   H(+) + a cis,cis-delta21,39-3-oxo-C58:2-[acp] + NADPH <-> a cis,cis-delta21,39-3-hydroxyC58:2-[acp] + NADP(+)  (intracellular)
   Genes: MetaCyc_GI10_1838_MONOMER or MetaCyc_GI10_2213_MONOMER

131. NADPH2:quinone oxidoreductase, EC 1.6.5.5
   a quinone + NADPH <-> NADP(+) + semiquinone  (intracellular)
   Genes: MetaCyc_GI10_2579_MONOMER

132. MNXR64085_i, EC 1.1.1.100
   H(+) + a cis,cis-delta11,29-3-oxo-C48:2-[acp] + NADPH <-> a cis,cis-delta11,29-3-hydroxy C48:2-[acp] + NADP(+)  (intracellular)
   Genes: MetaCyc_GI10_1838_MONOMER or MetaCyc_GI10_2213_MONOMER

133. MNXR64091_i, EC 1.1.1.100
   H(+) + a cis,cis-delta19,31-3-oxo-C50:2-[acp] + NADPH <-> a cis,cis-delta19,31-3-hydroxyC50:2-[acp] + NADP(+)  (intracellular)
   Genes: MetaCyc_GI10_1838_MONOMER or MetaCyc_GI10_2213_MONOMER

134. MNXR20965_i, EC 1.1.1.100
   H(+) + a 3-oxo-cis-Δ7-tetradecenoyl-[acp] + NADPH <-> a 3R-hydroxy cis Δ7-tetradecenoyl-[acp] + NADP(+)  (intracellular)
   Genes: MetaCyc_GI10_1838_MONOMER or MetaCyc_GI10_2213_MONOMER

135. MNXR20966_i, EC 4.2.1.59
   a 3R-hydroxy cis Δ7-tetradecenoyl-[acp] <-> a trans-Δ3-cis-Δ7-tetradecenoyl-[acp] + H2O  (intracellular)

136. MNXR20967_i, EC 1.3.1.10
   H(+) + a trans-Δ3-cis-Δ7-tetradecenoyl-[acp] + NADPH <-> a cis-Δ7-tetradecenoyl-[acp] + NADP(+)  (intracellular)

137. MNXR37316_i, EC 2.3.1.41
   a 3-oxo-cis-Δ9-hexadecenoyl-[acp] + CO(2) + holo-[acyl-carrier protein] <-> a cis-Δ7-tetradecenoyl-[acp] + a malonyl-[acp]  (intracellular)
   Genes: MetaCyc_GI10_2238_MONOMER or MetaCyc_GI10_2239_MONOMER

138. MNXR64018_i, EC 2.3.1.41
   a cis-delta19-C38:1-[acp] + a malonyl-[acp] <-> a cis-delta21-3-oxo-C40:1-[acp] + CO(2) + holo-[acyl-carrier protein]  (intracellular)
   Genes: MetaCyc_GI10_2238_MONOMER or MetaCyc_GI10_2239_MONOMER

139. MNXR64043_i, EC 1.1.1.100
   H(+) + a cis-delta21-3-oxo-C40:1-[acp] + NADPH <-> a cis-delta21-3-hydroxyC40:1-[acp] + NADP(+)  (intracellular)

140. MNXR23892_i, EC 1.1.1.100
   H(+) + a 3-oxo-cis-vaccenoyl-[acp] + NADPH <-> a (R)-3-hydroxy-cis-vaccenoyl-[acp] + NADP(+)  (intracellular)

141. MNXR23893_i, EC 4.2.1.59
   a (R)-3-hydroxy-cis-vaccenoyl-[acp] <-> a cis-vaccen-2-enoyl-[acp] + H2O  (intracellular)

142. MNXR23894_i
   H(+) + a cis-vaccen-2-enoyl-[acp] + NADPH <-> a cis-vaccenoyl-[acp] + NADP(+)  (intracellular)

143. MNXR37890_i, EC 3.1.2.14
   H(+) + cis-vaccenate + holo-[acyl-carrier protein] <-> a cis-vaccenoyl-[acp] + H2O  (intracellular)

144. MNXR20331_i, EC 1.3.1.10
   H(+) + a trans-2-enoyl-[acyl-carrier protein] + NADPH <-> NADP(+) + a 2,3,4-saturated fatty acyl-[acp]  (intracellular)

145. MNXR36837_i, EC 2.3.1.41
   CO(2) + a 3-oxoacyl-[acp] + holo-[acyl-carrier protein] <-> a 2,3,4-saturated fatty acyl-[acp] + a malonyl-[acp]  (intracellular)
   Genes: MetaCyc_GI10_2238_MONOMER or MetaCyc_GI10_2239_MONOMER

146. MNXR20330_i, EC 1.3.1.9
   H(+) + NADH(2-) + a trans-2-enoyl-[acyl-carrier protein] <-> a 2,3,4-saturated fatty acyl-[acp] + NAD(+)  (intracellular)
   Genes: MetaCyc_GI10_894_MONOMER

147. MNXR63931_i, EC 2.3.1.51
   a 1,2-diacylglycerol-3-phosphate + holo-[acyl-carrier protein] <-> 1-acyl-sn-glycerol 3-phosphate + a 2,3,4-saturated fatty acyl-[acp]  (intracellular)

148. acyl-ACP:1-acyl-sn-glycerol-3-phosphate 2-O-acyltransferase, EC 2.3.1.51
   a 1,2-diacylglycerol-3-phosphate + holo-[acyl-carrier protein] <-> 1-acyl-sn-glycerol 3-phosphate + acyl-[acyl-carrier protein]  (intracellular)
   Genes: MetaCyc_GI10_1591_MONOMER

149. MNXR61508_i, EC 2.3.1.41
   CO(2) + a 3-oxoacyl-[acp] + holo-[acyl-carrier protein] <-> a malonyl-[acp] + acyl-[acyl-carrier protein]  (intracellular)
   Genes: MetaCyc_GI10_2238_MONOMER or MetaCyc_GI10_2239_MONOMER

150. RXN3O-1803
   a palmitoyl-[acp] + a malonyl-[acp] <-> a 3-oxo-stearoyl-[acp] + CO(2) + holo-[acyl-carrier protein]  (intracellular)
   Genes: MetaCyc_GI10_2238_MONOMER or MetaCyc_GI10_2239_MONOMER

151. MNXR63788_i, EC 2.3.1.41
   H(+) + a palmitoyl-[acp] + malonyl-CoA <-> a 3-oxo-stearoyl-[acp] + CoA + CO(2)  (intracellular)
   Genes: MetaCyc_GI10_2238_MONOMER or MetaCyc_GI10_2239_MONOMER

152. RXN-13824
   precorrin-6B + S-adenosyl-L-methionine <-> precorrin-7: C44H52N4O14 + S-adenosyl-L-homocysteine + CO(2) + 3 H(+)  (intracellular)
   Genes: MetaCyc_GI10_1096_MONOMER